# Biosynthesis of nucleotide sugars - Gordonia polyisoprenivorans
KEGG pathway gpo01250
Organism: Gordonia polyisoprenivorans (Prokaryotes > Bacteria > Actinomycetota > Gordonia)
Derived from the reference map by orthology, which does not show that the pathway is active here.
Class: Pathway map

UDP-MurNAc biosynthesis, Fru-6P => UDP-MurNAc (module M00995, complete in this genome):
1) D-Fructose 6-phosphate => D-Glucosamine 6-phosphate. L-Glutamine + D-Fructose 6-phosphate <=> L-Glutamate + D-Glucosamine 6-phosphate (R00768, EC 2.6.1.16). Catalysed by glutamine---fructose-6-phosphate transaminase (isomerizing): glmS1 (GPOL_c02480), glmS2 (GPOL_c15880).
2) D-Glucosamine 6-phosphate => alpha-D-Glucosamine 1-phosphate. alpha-D-Glucosamine 1-phosphate <=> D-Glucosamine 6-phosphate (R02060, EC 5.4.2.10). Catalysed by phosphoglucosamine mutase: glmM (GPOL_c15820).
3) alpha-D-Glucosamine 1-phosphate => N-Acetyl-alpha-D-glucosamine 1-phosphate. Acetyl-CoA + alpha-D-Glucosamine 1-phosphate <=> CoA + N-Acetyl-alpha-D-glucosamine 1-phosphate (R05332, EC 2.3.1.157). Catalysed by bifunctional UDP-N-acetylglucosamine pyrophosphorylase / glucosamine-1-phosphate N-acetyltransferase: glmU (GPOL_c13740).
4) N-Acetyl-alpha-D-glucosamine 1-phosphate => UDP-N-acetyl-alpha-D-glucosamine. UTP + N-Acetyl-alpha-D-glucosamine 1-phosphate <=> Diphosphate + UDP-N-acetyl-alpha-D-glucosamine (R00416, EC 2.7.7.23). Catalysed by bifunctional UDP-N-acetylglucosamine pyrophosphorylase / glucosamine-1-phosphate N-acetyltransferase: glmU.
5) UDP-N-acetyl-alpha-D-glucosamine => UDP-N-acetyl-3-(1-carboxyvinyl)-D-glucosamine. Phosphoenolpyruvate + UDP-N-acetyl-alpha-D-glucosamine <=> UDP-N-acetyl-3-(1-carboxyvinyl)-D-glucosamine + Orthophosphate (R00660, EC 2.5.1.7). Catalysed by UDP-N-acetylglucosamine 1-carboxyvinyltransferase: murA (GPOL_c18140).
6) UDP-N-acetyl-3-(1-carboxyvinyl)-D-glucosamine => UDP-N-acetylmuramate. UDP-N-acetylmuramate + NAD+ <=> UDP-N-acetyl-3-(1-carboxyvinyl)-D-glucosamine + NADH + H+ (R03191, EC 1.3.1.98). Catalysed by UDP-N-acetylmuramate dehydrogenase: murB (GPOL_c09620). Alternatively: UDP-N-acetylmuramate + NADP+ <=> UDP-N-acetyl-3-(1-carboxyvinyl)-D-glucosamine + NADPH + H+ (R03192, EC 1.3.1.98). Catalysed by UDP-N-acetylmuramate dehydrogenase: murB.

UDP-Glc biosynthesis, Glc => UDP-Glc (module M00549, complete in this genome):
1) alpha-D-Glucose => alpha-D-Glucose 6-phosphate. ATP + alpha-D-Glucose <=> ADP + alpha-D-Glucose 6-phosphate (R01786, EC 2.7.1.2). Catalysed by glucokinase: glkA (GPOL_c27990). Alternatively: Polyphosphate + alpha-D-Glucose <=> Polyphosphate + alpha-D-Glucose 6-phosphate (R02189, EC 2.7.1.63). Catalysed by polyphosphate glucokinase: ppgK (GPOL_c21420).
2) alpha-D-Glucose 6-phosphate => D-Glucose 1-phosphate. D-Glucose 1-phosphate <=> alpha-D-Glucose 6-phosphate (R00959, EC 5.4.2.2). Catalysed by phosphoglucomutase: pgm (GPOL_c32500).
3) D-Glucose 1-phosphate => UDP-glucose. UTP + D-Glucose 1-phosphate <=> Diphosphate + UDP-glucose (R00289, EC 2.7.7.9). Catalysed by UTP--glucose-1-phosphate uridylyltransferase: GPOL_c12500.

dTDP-L-Rha biosynthesis, Glc-1P => dTDP-L-Rha (module M00793, complete in this genome):
1) D-Glucose 1-phosphate => dTDP-glucose. dTTP + D-Glucose 1-phosphate <=> Diphosphate + dTDP-glucose (R02328, EC 2.7.7.24). Catalysed by glucose-1-phosphate thymidylyltransferase: rmlA1 (GPOL_c07900), rmlA2 (GPOL_c11110).
2) dTDP-glucose => dTDP-4-oxo-6-deoxy-D-glucose. dTDP-glucose <=> dTDP-4-oxo-6-deoxy-D-glucose + H2O (R06513, EC 4.2.1.46). Catalysed by dTDP-glucose 4,6-dehydratase: rmlB1 (GPOL_c07890), rmlB2 (GPOL_c11070).
3) dTDP-4-oxo-6-deoxy-D-glucose <=> dTDP-4-dehydro-beta-L-rhamnose (R06514, EC 5.1.3.13). Catalysed by dTDP-4-dehydrorhamnose 3,5-epimerase: rmlC1 (GPOL_c07910), rmlC2 (GPOL_c11080), GPOL_c11480.
4) dTDP-4-dehydro-beta-L-rhamnose => dTDP-L-rhamnose. dTDP-L-rhamnose + NADP+ <=> dTDP-4-dehydro-beta-L-rhamnose + NADPH + H+ (R02777, EC 1.1.1.133). Catalysed by dTDP-4-dehydrorhamnose reductase: rmlD (GPOL_c17430).

GDP-Man biosynthesis, Fru-6P => GDP-Man (module M01000, complete in this genome):
1) D-Fructose 6-phosphate <=> D-Mannose 6-phosphate. D-Mannose 6-phosphate <=> D-Fructose 6-phosphate (R00772, EC 5.3.1.8). Catalysed by mannose-6-phosphate isomerase: manA (GPOL_c30940).
2) D-Mannose 6-phosphate <=> D-Mannose 1-phosphate (R01818, EC 5.4.2.8). Catalysed by phosphomannomutase: GPOL_c33410.
3) D-Mannose 1-phosphate => GDP-mannose. GTP + D-Mannose 1-phosphate <=> Diphosphate + GDP-mannose (R00885, EC 2.7.7.13). Catalysed by mannose-1-phosphate guanylyltransferase: GPOL_c17450.

UDP-Gal biosynthesis, Gal => UDP-Gal (module M00554, complete in this genome):
1) alpha-D-Galactose => alpha-D-Galactose 1-phosphate. ATP + alpha-D-Galactose <=> ADP + alpha-D-Galactose 1-phosphate (R01092, EC 2.7.1.6). Catalysed by galactokinase: galK (GPOL_c32430).
2) alpha-D-Galactose 1-phosphate => UDP-alpha-D-galactose. UDP-glucose + alpha-D-Galactose 1-phosphate <=> D-Glucose 1-phosphate + UDP-alpha-D-galactose (R00955, EC 2.7.7.12). Catalysed by UDPglucose--hexose-1-phosphate uridylyltransferase: galT (GPOL_c32440).

UDP-Galf biosynthesis, UDP-Glc => UDP-Galf (module M01004, complete in this genome):
1) UDP-glucose <=> UDP-alpha-D-galactose (R00291, EC 5.1.3.2). Catalysed by UDP-glucose 4-epimerase: galE (GPOL_c07880), GPOL_c10390.
2) UDP-alpha-D-galactose <=> UDP-alpha-D-galactofuranose (R00505, EC 5.4.99.9). Catalysed by UDP-galactopyranose mutase: glf (GPOL_c04070).

Further reactions:
  D-Glucose 1-phosphate => CDP-glucose. CTP + D-Glucose 1-phosphate <=> Diphosphate + CDP-glucose (R00956, EC 2.7.7.33). Catalysed by glucose-1-phosphate cytidylyltransferase: GPOL_c11450.
  UDP-glucose => UDP-glucuronate. UDP-glucose + H2O + 2 NAD+ <=> UDP-glucuronate + 2 NADH + 2 H+ (R00286, EC 1.1.1.22). Catalysed by UDPglucose 6-dehydrogenase: ugd1 (GPOL_c11130), ugd2 (GPOL_c46360).
  D-Glucose 1-phosphate => ADP-glucose. ATP + D-Glucose 1-phosphate <=> Diphosphate + ADP-glucose (R00948, EC 2.7.7.27). Catalysed by glucose-1-phosphate adenylyltransferase: glgC (GPOL_c31010).
  alpha-D-Glucose 6-phosphate <=> D-Fructose 6-phosphate (R13199, EC 5.3.1.9). Catalysed by glucose-6-phosphate isomerase: pgi (GPOL_c38430).
  UDP-L-arabinose <=> UDP-L-arabinofuranose (R09009, EC 5.4.99.9). Catalysed by UDP-galactopyranose mutase: glf.
  D-Fructose => D-Fructose 6-phosphate. ATP + D-Fructose <=> ADP + D-Fructose 6-phosphate (R00760, EC 2.7.1.4). Catalysed by fructokinase: GPOL_c39240.

Modules complete in this genome:
  UDP-Glc biosynthesis, Glc => UDP-Glc (M00549)
  UDP-Gal biosynthesis, Gal => UDP-Gal (M00554)
  dTDP-L-Rha biosynthesis, Glc-1P => dTDP-L-Rha (M00793)
  UDP-GlcNAc biosynthesis, prokaryotes, Fru-6P => UDP-GlcNAc (M00909)
  UDP-MurNAc biosynthesis, Fru-6P => UDP-MurNAc (M00995)
  UDP-Galf biosynthesis, UDP-Glc => UDP-Galf (M01004)
  GDP-Man biosynthesis, Fru-6P => GDP-Man (M01000)
